# Two-component system - Helicobacter pylori 2018
KEGG pathway hpw02020
Organism: Helicobacter pylori 2018 (Prokaryotes > Bacteria > Campylobacterota > Helicobacter)
The steps and any description are KEGG's general ones. This genome's genes are matched to them by orthology.
Class: Environmental Information Processing > Signal transduction

[Interactions and regulation (reference wiring, genes placed by orthology)]
Acetoacetate is linked to flgS (relation type not given).
The complex of cheA + tlpA/hp2018_00912 [mcp]/hp2018_0111 [mcp] + cheW activates cheY and cheV1/cheV/cheV2 by phosphorylation.

[Genes]
htrA (hp2018_0435): chaperone protein / Serine protease [K04771; EC 3.4.21.107]
hp2018_1292: Putative Co/Zn/Cd efflux system membrane fusion protein [K07798]
czcA (hp2018_1293): Cobalt-zinc-cadmium resistance protein/Cation efflux system protein [K07787]
hp2018_0591: Flagellin [K02406]
hp2018_01251: Flagellin [K02406]
hp2018_0422: RNA polymerase sigma factor of flagellar operon [K02405]
motA (hp2018_0797): Flagellar motor rotation protein [K02556]
dnaA (hp2018_1463): Chromosomal replication initiator protein [K02313]
hp2018_1377: Carbon storage regulator [K03563]
hp2018_0493: Glutamine synthetase type I [K01915; EC 6.3.1.2]
flgS (hp2018_0254): Flagellar sensory histidine kinase [K07710; EC 2.7.13.3]
hp2018_0682: Short chain fatty acids transporter [K02106]
hp2018_0685: 3-ketoacyl-CoA thiolase/Acetyl-CoA acetyltransferase [K00626; EC 2.3.1.9]
rpoN (hp2018_0699): RNA polymerase sigma-54 factor [K03092]
hp2018_0622: Quinone-reactive Ni/Fe hydrogenase/cytochrome b subunit [K03620]
hp2018_00912: Methyl-accepting chemotaxis signal transduction protein [K03406]
tlpA (hp2018_0107): methyl-accepting chemotaxis protein [K03406]
hp2018_0111: Methyl-accepting chemotaxis protein [K03406]
cheW (hp2018_1019): Positive regulator of CheA protein [K03408]
cheA (hp2018_1018): Signal transduction histidine kinase [K03407; EC 2.7.13.3]
cheY (hp2018_0387): Chemotaxis regulator [K03413]
cheV1 (hp2018_0604): Chemotaxis protein [K03415]
cheV (hp2018_0023): Chemotaxis protein [K03415]
cheV2 (hp2018_1017): Chemotaxis protein [K03415]
petA (hp2018_1508): Ubiquinol-cytochrome C reductase,iron-sulfur subunit [K00411; EC 7.1.1.8]
petB (hp2018_1509): Ubiquinol--cytochrome c reductase,cytochrome B subunit [K00412]
petC (hp2018_1510): ubiquinol cytochrome C oxidoreductase,cytochrome C1 subunit [K00413]
hp2018_1186: Cytochrome C553 [K08738]
fixN (hp2018_0152): Cytochrome c oxidase subunit I [K00404; EC 7.1.1.9]
fixO (hp2018_0153): Cytochrome c oxidase subunit II [K00405]
fixQ (hp2018_0154): Cytochrome c oxidase subunit IV [K00407]
fixP (hp2018_0155): Cytochrome c oxidase subunit III [K00406]
